Purine metabolism (De novo) in an organism or community that the file does not name
Subsystem of SRR9205987.asm1 (Gibbons-Lab/2021_microbiome_course_data), a genome-scale metabolic model of an organism or community that the file does not name. It holds 3 reactions and 4 genes.
The model file names no subsystems; reactions are grouped by the subsystem or pathway that their identifiers have in BiGG, VMH, KEGG or MetaCyc, so a group may be only a fragment of its pathway.

reaction | equation | compartment | EC | gene rule | PMID
PPRGL: Phosphoribosylamine---glycine ligase | ATP + Glycine + 5-Phospho-beta-D-ribosylamine <=> ADP + N1-(5-Phospho-D-ribosyl)glycinamide + H+ + Phosphate | cytosol | 6.3.4.13 | k141_3_14 | -
PRFGCL: Phosphoribosylformylglycinamidine cyclo-ligase | ATP + 2-(Formamido)-N1-(5-phospho-D-ribosyl)acetamidine => ADP + 5-amino-1-(5-phospho-D-ribosyl)imidazole + Phosphate + H+ | cytosol | 6.3.3.1 | k141_3_17 | -
AIRC1: Phosphoribosylaminoimidazole carboxylase  ATP dependent | 5-amino-1-(5-phospho-D-ribosyl)imidazole + ATP + CO2 + H2O => 5-amino-1-(5-phospho-D-ribosyl)imidazole-4-carboxylate + ADP + 2 H+ + Phosphate | cytosol | - | k141_3_21 and k141_3_22 | -